AGORA 1.03 Vibrio fluvialis 560: Pentose and glucuronate interconversions
Organism: Vibrio fluvialis 560
15 reactions and 21 genes.

reaction | equation | compartment | EC | gene rule | PMID
arabinose-5-phosphate isomerase | D-ribulose 5-phosphate(2-) ⇌ D-Arabinose 5-phosphate | cytosol | 5.3.1.13 | ((g.244760.CDS.508)) or ((g.244760.CDS.1564)) | -
D-arabitol dehydrogenase | D-Arabitol + NAD+ ⇌ H+ + NADH + D-xylulose | cytosol | 1.1.1.11 | ((g.244760.CDS.2622)) or ((g.244760.CDS.2622)) | -
xylose isomerase | aldehydo-D-xylose ⇌ D-xylulose | cytosol | 5.3.1.5 | g.244760.CDS.1852 | -
altronate hydrolase | D-Altronate → 2-Dehydro-3-deoxy-D-gluconate + H2O | cytosol | 4.2.1.7 | - | -
2-dehydro-3-deoxygluconokinase | 2-Dehydro-3-deoxy-D-gluconate + ATP → 2-Dehydro-3-deoxy-D-gluconate 6-phosphate + ADP + H+ | cytosol | 2.7.1.178, 2.7.1.45 | g.244760.CDS.3821 or g.244760.CDS.2083 | -
L-arabinose isomerase | L-arabinose ⇌ L-Ribulose | cytosol | 5.3.1.4, 5.3.1.5 | ((g.244760.CDS.4260)) or ((g.244760.CDS.4106 or g.244760.CDS.3497 or g.244760.CDS.1442)) | -
D ribose aldose ketose isomerase | D-ribose ⇌ D-ribulose | cytosol | - | g.244760.CDS.870 | -
glucuronate isomerase (D-glucuronate) | D-glucuronate ⇌ D-Fructuronate | cytosol | 5.3.1.12 | g.244760.CDS.3402 or g.244760.CDS.2497 | -
Mannonate oxidoreductase | D-Mannonate + NAD+ ⇌ D-Fructuronate + H+ + NADH | cytosol | 1.1.1.57 | g.244760.CDS.2781 | -
glucuronate isomerase (D-galacturonate) | D-Galacturonate ⇌ D-Tagaturonate | cytosol | 5.3.1.12 | g.244760.CDS.2497 or g.244760.CDS.3402 | -
tagaturonate reductase | D-Altronate + NAD+ ⇌ H+ + NADH + D-Tagaturonate | cytosol | 1.1.1.58 | g.244760.CDS.3316 | -
D-mannonate hydrolyase | D-Mannonate → 2-Dehydro-3-deoxy-D-gluconate + H2O | cytosol | 4.2.1.8 | g.244760.CDS.2675 | -
L-ribulose-5-phosphate 3-epimerase | L-Ribulose 5-phosphate ⇌ L-Xylulose 5-phosphate | cytosol | - | g.244760.CDS.3869 | -
L-ribulose-phosphate 4-epimerase | L-Ribulose 5-phosphate ⇌ D-xylulose 5-phosphate(2-) | cytosol | 5.1.3.4 | g.244760.CDS.3997 | -
UDPglucoseNAD+ oxidoreductase | H2O + 2 NAD+ + UDPglucose ⇌ 3 H+ + 2 NADH + UDP-D-glucuronate | cytosol | - | g.244760.CDS.1652 or g.244760.CDS.1931 or g.244760.CDS.626 | -